Peroxisome - Roseateles sp. L2-2
KEGG pathway rog04146
Organism: Roseateles sp. L2-2 (Prokaryotes > Bacteria > Betaproteobacteria > Roseateles)
Projected from a reference pathway through KEGG orthologs, so not all of it need apply to this organism.
Only part of this genome's gene assignments is listed here.
Class: Cellular Processes > Transport and catabolism

## Genes
  icd (ACQZ13_21505): isocitrate dehydrogenase [K00031; EC 1.1.1.42]
  ACQZ13_05540: malonyl-CoA decarboxylase domain-containing protein [K01578; EC 4.1.1.9]
  ACQZ13_28115: long-chain-fatty-acid--CoA ligase [K01897; EC 6.2.1.3]
  sodC (ACQZ13_11460): superoxide dismutase, Cu-Zn family [K04565; EC 1.15.1.1]
  sodC (ACQZ13_18460): superoxide dismutase, Cu-Zn family [K04565; EC 1.15.1.1]
